Fatty Acid Degradation in Lactobacillus johnsonii
Subsystem of 33959.508 (emmamglass/ProbioticsAndWomensHealth), a genome-scale metabolic model of Lactobacillus johnsonii. It holds 5 reactions and 7 genes.
The model file names no subsystems; reactions are grouped by the subsystem or pathway that their identifiers have in BiGG, VMH, KEGG or MetaCyc, so a group may be only a fragment of its pathway.
The model names genes by KEGG entries, such as ljo:LJ_1609. These are probably homologs, not this organism's own genes.

- 2 Acetyl-CoA <-> CoA + Acetoacetyl-CoA in the cytosol. Acetyl-Coa C-Acyltransferase, Putative / 3-Ketoacyl-Coa Thiolase, Putative (EC 2.3.1.9), encoded by ljo:LJ_1609.
- (S)-3-Hydroxybutyryl-CoA + NAD <-> NADH + H+ + Acetoacetyl-CoA in the cytosol. (S)-3-Hydroxybutanoyl-CoA:NAD+ oxidoreductase (EC 1.1.1.211, 1.1.1.35), no gene assigned.
- 1-Alcohol + NAD <-> RCHO + NADH + H+ in the cytosol. primary_alcohol:NAD+ oxidoreductase (EC 1.1.1.1, 1.1.1.71), encoded by ljf:FI9785_1074 or lpl:lp_0082 or ret:RHE_CH00460 or ljo:LJ_1766 or bmd:BMD_3612.
- Glutaryl-CoA + FAD + H+ <-> CO2 + Crotonyl-CoA + FADH2 in the cytosol. Glutaryl-CoA:(acceptor) 2,3-oxidoreductase (decarboxylating) (EC 1.3.99.7), no gene assigned.
- Crotonyl-CoA + H2O <-> (S)-3-Hydroxybutyryl-CoA in the cytosol. Probable Enoyl-Coa Hydratase/Isomerase (EC 4.2.1.-, 4.2.1.17, 4.2.1.55), encoded by dex:HWD60_13890.

Genes: ljo:LJ_1609, dex:HWD60_13890, ljf:FI9785_1074, lpl:lp_0082, ret:RHE_CH00460, ljo:LJ_1766, bmd:BMD_3612